# De Novo Triacylglycerol Biosynthesis TG(18:1(11Z)/22:5(7Z,10Z,13Z,16Z,19Z)/20:5(5Z,8Z,11Z,14Z,17Z)) (SMP0022116, PW022991)

Organism: Homo sapiens
Category: Metabolite Pathway / Metabolic

## Reactions and transport
1. NADH + Dihydroxyacetone phosphate + Hydrogen Ion => NAD + Glycerol 3-phosphate; catalysed by Glycerol-3-phosphate dehydrogenase [NAD(+)], cytoplasmic (GPD1)
2. Glycerol 3-phosphate + cis-Vaccenoyl-CoA => Coenzyme A + LPA(18:1(11Z)/0:0); catalysed by Glycerol-3-phosphate acyltransferase 1, mitochondrial (GPAM)
3. Clupanodonoyl-CoA + LPA(18:1(11Z)/0:0) => Coenzyme A + PA(18:1(11Z)/22:5(7Z,10Z,13Z,16Z,19Z)); catalysed by 1-acyl-sn-glycerol-3-phosphate acyltransferase alpha (AGPAT1)
4. Water + PA(18:1(11Z)/22:5(7Z,10Z,13Z,16Z,19Z)) => DG(18:1(11Z)/22:5(7Z,10Z,13Z,16Z,19Z)/0:0) + Phosphate; catalysed by Phosphatidate phosphatase LPIN1 (LPIN1)
5. DG(18:1(11Z)/22:5(7Z,10Z,13Z,16Z,19Z)/0:0) + Eicosapentaenoyl-CoA => Coenzyme A + TG(18:1(11Z)/22:5(7Z,10Z,13Z,16Z,19Z)/20:5(5Z,8Z,11Z,14Z,17Z)); catalysed by Diacylglycerol O-acyltransferase 1 (DGAT1)

## Linked pathways
Glycolysis via Dihydroxyacetone phosphate

## Proteins
Glycerol-3-phosphate acyltransferase 1, mitochondrial (GPAM, Q9HCL2); Glycerol-3-phosphate dehydrogenase [NAD(+)], cytoplasmic (GPD1, P21695); 1-acyl-sn-glycerol-3-phosphate acyltransferase alpha (AGPAT1, Q99943); Diacylglycerol O-acyltransferase 1 (DGAT1, O75907); Phosphatidate phosphatase LPIN1 (LPIN1, Q14693)

## Metabolites
Clupanodonoyl-CoA; Coenzyme A; DG(18:1(11Z)/22:5(7Z,10Z,13Z,16Z,19Z)/0:0); Dihydroxyacetone phosphate; Eicosapentaenoyl-CoA; Glycerol 3-phosphate; Hydrogen Ion; LPA(18:1(11Z)/0:0); NAD; NADH; PA(18:1(11Z)/22:5(7Z,10Z,13Z,16Z,19Z)); Phosphate; TG(18:1(11Z)/22:5(7Z,10Z,13Z,16Z,19Z)/20:5(5Z,8Z,11Z,14Z,17Z)); Water; cis-Vaccenoyl-CoA

## Description
A triglyceride (TG, triacylglycerol, TAG, or triacylglyceride) is an ester derived from glycerol and three fatty acids. Triglycerides are the main constituents of body fat in humans and other animals, as well as vegetable fat. They are also present in the blood to enable the bidirectional transference of adipose fat and blood glucose from the liver, and are a major component of human skin oils. (Wikipedia) De novo biosynthesis of triglycerides is also known as the phosphatidic acid pathway, and it is mainly associated with the liver and adipose tissue. All membrane-localized enzymes are coloured dark green in the image. First, dihydroxyacetone phosphate (or glycerone phosphate) from glycolysis is used by the cytosolic enzyme glycerol-3-phosphate dehydrogenase [NAD(+)] to synthesize sn-glycerol 3-phosphate. Second, the mitochondrial outer membrane enzyme glycerol-3-phosphate acyltransferase esterifies an acyl-group to the sn-1 position of sn-glycerol 3-phosphate to form 1-acyl-sn-glycerol 3-phosphate (lysophosphatidic acid or LPA). The next three steps are localized to the endoplasmic reticulum membrane. The enzyme 1-acyl-sn-glycerol-3-phosphate acyltransferase converts LPA into phosphatidic acid (1,2-diacyl-sn-glycerol 3-phosphate) by esterifying an acyl-group to the sn-2 position of the glycerol backbone. Next, magnesium-dependent phosphatidate phosphatase catalyzes the conversion of phosphatidic acid into diacylglycerol. Last, the enzyme diacylglycerol O-acyltransferase synthesizes triacylglycerol from diacylglycerol and a fatty acyl-CoA.

## References
PMID 18238778, PMID 21873652, PMID 16214399, PMID 8944226, PMID 24549054, PMID 7772607, PMID 14702039, PMID 17974005